# Cardiolipin Biosynthesis CL(14:0/15:0/a-17:0/i-21:0) (PW201222)

Organism: Homo sapiens
Category: Metabolic

## Reactions among these elements
1. Dihydroxyacetone phosphate + NADH => Glycerol 3-phosphate + NAD; enzyme: Glycerol-3-phosphate dehydrogenase [NAD(+)], cytoplasmic (GPD1)
2. CDP-DG(14:0/15:0) + Glycerol 3-phosphate => PGP(14:0/15:0) + Cytidine monophosphate; enzyme: CDP-diacylglycerol--glycerol-3-phosphate 3-phosphatidyltransferase, mitochondrial
3. Tetradecanoyl-CoA  + Glycerol 3-phosphate => Coenzyme A + LysoPA(14:0/0:0); enzyme: Glycerol-3-phosphate acyltransferase (GPAM), glycerol-3-phosphate acyltransferase
4. LysoPA(14:0/0:0) + Pentadecanoyl-CoA => Coenzyme A + PA(14:0/15:0); enzyme: 1-Acyl-sn-glycerol-3-phosphate acyltransferase epsilon

## Proteins
Glycerol-3-phosphate dehydrogenase [NAD(+)], cytoplasmic (GPD1, P21695); 1-Acyl-sn-glycerol-3-phosphate acyltransferase epsilon (AGPAT5, Q9NUQ2); Phosphatidate cytidylyltransferase 2 (CDS2, O95674); CDP-diacylglycerol--glycerol-3-phosphate 3-phosphatidyltransferase, mitochondrial (PGS1, Q32NB8); Phosphatidylglycerophosphatase and protein-tyrosine phosphatase 1 (PTPMT1, Q8WUK0); Cardiolipin synthase (CRLS1, Q9UJA2); Glycerol-3-phosphate acyltransferase

## Genes in the diagram
GPAM

## Metabolites
CDP-DG(14:0/15:0); CDP-DG(a-17:0/i-21:0); Coenzyme A; Cytidine monophosphate; Cytidine triphosphate; Dihydroxyacetone phosphate; Glycerol 3-phosphate; Hydrogen Ion; LysoPA(14:0/0:0); NAD; NADH; PA(14:0/15:0); Pentadecanoyl-CoA; PG(16:0/16:0); PGP(14:0/15:0); Phosphate; Pyrophosphate; Tetradecanoyl-CoA ; Water

## Summary
Cardiolipin (CL) is an important component of the inner mitochondrial membrane where it constitutes about 20% of the total lipid composition. It is essential for the optimal function of numerous enzymes that are involved in mitochondrial energy metabolism (Wikipedia). Cardiolipin biosynthesis occurs mainly in the mitochondria, but there also exists an alternative synthesis route for CDP-diacylglycerol that takes place in the endoplasmic reticulum. This second route may supplement this pathway. All membrane-localized enzymes are coloured dark green in the image. First, dihydroxyacetone phosphate (or glycerone phosphate) from glycolysis is used by the cytosolic enzyme glycerol-3-phosphate dehydrogenase [NAD(+)] to synthesize sn-glycerol 3-phosphate. Second, the mitochondrial outer membrane enzyme glycerol-3-phosphate acyltransferase esterifies an acyl-group to the sn-1 position of sn-glycerol 3-phosphate to form 1-acyl-sn-glycerol 3-phosphate (lysophosphatidic acid or LPA). Third, the enzyme 1-acyl-sn-glycerol-3-phosphate acyltransferase converts LPA into phosphatidic acid (PA or 1,2-diacyl-sn-glycerol 3-phosphate) by esterifying an acyl-group to the sn-2 position of the glycerol backbone. PA is then transferred to the inner mitochondrial membrane to continue cardiolipin synthesis. Fourth, magnesium-dependent phosphatidate cytidylyltransferase catalyzes the conversion of PA into CDP-diacylglycerol. Fifth, CDP-diacylglycerol--glycerol-3-phosphate 3-phosphatidyltransferase synthesizes phosphatidylglycerophosphate (PGP). Sixth, phosphatidylglycerophosphatase and protein-tyrosine phosphatase dephosphorylates PGP to form phosphatidylglycerol (PG). Last, cardiolipin synthase catalyzes the synthesis of cardiolipin by transferring a phosphatidyl group from a second CDP-diacylglycerol to PG. It requires a divalent metal cation cofactor.

## References
PMID 16678169, PMID 21173190, PMID 22409430, PMID 18238778, PMID 16460752